Nucleotides in an organism or community that the file does not name
Subsystem of SRR9205980.asm1 (Gibbons-Lab/2021_microbiome_course_data), a genome-scale metabolic model of an organism or community that the file does not name. It holds 5 reactions and 2 genes.
The model file names no subsystems; reactions are grouped by the subsystem or pathway that their identifiers have in BiGG, VMH, KEGG or MetaCyc, so a group may be only a fragment of its pathway.

1. Adenylate kinase (d form) (ADKd)
   DAMP + DATP <=> 2 DADP  (cytosol)
   Genes: k141_48_351
   MetaNetX MNXR95454

2. 3'-Phospho-5'-adenylyl sulfate 3'-phosphohydrolase (BPNT2), EC 3.1.3.7
   H2O + 3'-Phosphoadenylyl sulfate => Adenosine 5'-phosphosulfate + Phosphate  (cytosol)
   Genes: k141_25_34
   KEGG R00508; MetaNetX MNXR96322

3. Adenylate kinase (CPK1)
   CMP + CTP <=> 2 CDP  (cytosol)
   Genes: k141_48_351
   MetaNetX MNXR96876

4. Adenylate kinase (CYTK2_1)
   CTP + DCMP <=> CDP + DCDP  (cytosol)
   Genes: k141_48_351
   MetaNetX MNXR97054

5. Sulfate adenylyltransferase (SADT), EC 2.7.7.4
   ATP + H+ + Sulfate => Adenosine 5'-phosphosulfate + Diphosphate  (cytosol)
   Rhea 18133, 18134; KEGG R00529; MetaNetX MNXR104240

Genes: k141_48_351, k141_25_34